One subsystem of Path2Models BMID000000142643, a genome-scale metabolic model of Nostoc sp. (strain ATCC 29411 / PCC 7524): 5 reactions and 6 genes.
The model assigns no subsystems; reactions are grouped by the KEGG pathway of their KEGG reaction, so a group may be only a fragment of its pathway. Arrows are two-way because the pipeline did not curate directions.

1. 5,10-Methylenetetrahydrofolate:glycine hydroxymethyltransferase, EC 2.1.2.1
   (6R)-5,10-methylenetetrahydrofolate + H2O + glycine ⇌ L-serine + (6S)-5,6,7,8-tetrahydrofolate  (intracellular)
   Genes: Nos7524_0199 or Nos7524_0942

2. (5-Glutamyl)-peptide:amino-acid 5-glutamyltransferase, EC 2.3.2.2
   H2O + gamma-Glutamyl-beta-cyanoalanine ⇌ H(+) + 3-cyano-L-alaninate + L-glutamate  (intracellular)
   Genes: Nos7524_0628

3. gamma-Glutamyl-beta-aminopropiononitrile amidohydrolase, EC 2.3.2.2
   H2O + gamma-glutamyl-beta-aminopropiononitrile ⇌ β-aminopropionitrile + L-glutamate  (intracellular)
   Genes: Nos7524_0628

4. L-Asparagine amidohydrolase, EC 3.5.1.1, 3.5.1.38, 3.5.5.4
   NH4(+) + L-aspartate(1-) ⇌ L-asparagine zwitterion + H2O  (intracellular)
   Genes: Nos7524_3922 or Nos7524_4986 or Nos7524_0686

5. L-aspartate:ammonia ligase (AMP-forming), EC 6.3.1.1, 6.3.5.4
   H(+) + diphosphate(3-) + AMP + L-asparagine zwitterion ⇌ NH4(+) + ATP + L-aspartate(1-)  (intracellular)
   Genes: Nos7524_0686 or Nos7524_3922 or Nos7524_4986

Subsystem: Cyanoamino acid metabolism